SRR9220472.asm1 (Gibbons-Lab/2021_microbiome_course_data): Vitamins and Cofactor Biosynthesis
Organism: an organism or community that the file does not name
4 reactions and 2 genes.
The model file names no subsystems; reactions are grouped by the subsystem or pathway that their identifiers have in BiGG, VMH, KEGG or MetaCyc, so a group may be only a fragment of its pathway.

1. Hydroxymethylpyrimidine kinase (CTP)
   4-Amino-5-hydroxymethyl-2-methylpyrimidine + CTP => 4-Amino-2-methyl-5-phosphomethylpyrimidine + CDP + H+  (cytosol)
   Genes: k141_15_185
   MetaNetX MNXR143165

2. Hydroxymethylpyrimidine kinase (UTP)
   4-Amino-5-hydroxymethyl-2-methylpyrimidine + UTP => 4-Amino-2-methyl-5-phosphomethylpyrimidine + H+ + UDP  (cytosol)
   Genes: k141_15_185
   MetaNetX MNXR143166

3. Hydroxymethylpyrimidine kinase (GTP)
   4-Amino-5-hydroxymethyl-2-methylpyrimidine + GTP => 4-Amino-2-methyl-5-phosphomethylpyrimidine + GDP + H+  (cytosol)
   Genes: k141_15_185
   MetaNetX MNXR143167

4. Phosphopantothenate-cysteine ligase, EC 6.3.2.5
   D-4'-Phosphopantothenate + CTP + L-Cysteine => N-((R)-4-Phosphopantothenoyl)-L-cysteine + CDP + H+ + Phosphate  (cytosol)
   Genes: k141_7_10
   MetaNetX MNXR103118